One subsystem of AGORA2 Klebsiella pneumoniae 342, a genome-scale metabolic model of Klebsiella pneumoniae 342, version 2.01: 9 reactions and 23 genes.
Reactions are grouped by the subsystem they have in other AGORA2 strains.

1. N-acetylglutamate synthase, EC 2.3.1.1
   Acetyl-CoA + L-glutamate → N-acetyl-L-glutamate(2-) + CoA + H+  (cytoplasm)
   Genes: 507522.6.1087_1.peg

2. Acetylornithine deacetylase, reversible, EC 3.5.1.14, 3.5.1.16
   N(2)-acetyl-L-ornithine + H2O ⇌ Acetate + Ornithine  (cytoplasm)
   Genes: 507522.6.3026_10.peg or 507522.6.3268_10.peg or 507522.6.4404_14.peg or 507522.6.508_14.peg or 507522.6.591_8.peg

3. Glycine Amidinotransferase, Cytosolic, EC 2.1.4.1
   L-arginine + Glycine ⇌ guanidinoacetic acid + Ornithine  (cytoplasm)
   Genes: KPK_RS06480 or WP_008803843.1 or KPK_RS16235 or KPK_RS25830 or WP_004147958.1 or KPK_RS22515 or WP_004204228.1

4. ornithine carbamoyltransferase, EC 2.1.3.3
   Carbamoyl phosphate + Ornithine ⇌ L-citrulline + H+ + phosphate  (cytoplasm)
   Genes: 507522.6.4897_21.peg

5. Ornithine Decarboxylase, EC 4.1.1.17
   H+ + Ornithine → CO2 + Putrescine  (cytoplasm)
   Genes: KPK_RS03455 or WP_008806477.1 or WP_008806341.1 or KPK_RS04170

6. Spermidine Synthase, EC 2.5.1.16
   S-Adenosylmethioninamine + Putrescine → 5-Methylthioadenosine + H+ + Spermidine  (cytoplasm)
   Genes: KPK_RS12255 or KPK_RS21865

7. N-acetyl-g-glutamyl-phosphate reductase, EC 1.2.1.38
   2-acetamido-5-oxopentanoate + NADP+ + phosphate ⇌ N-acetyl-L-gamma-glutamyl phosphate(3-) + H+ + NADPH  (cytoplasm)
   Genes: 507522.6.5283_5.peg

8. Arginase, EC 3.5.3.1
   L-arginine + H2O → Ornithine + Urea  (cytoplasm)
   Genes: WP_012542255.1 or KPK_RS16590

9. L-Glutamate 5-Semialdehyde Dehydratase (Spontaneous)
   L-Glutamate 5-semialdehyde → 1-Pyrroline-5-carboxylate + H2O + H+  (cytoplasm)

Genes: 507522.6.1087_1.peg, 507522.6.3026_10.peg, 507522.6.3268_10.peg, 507522.6.4404_14.peg, 507522.6.508_14.peg, 507522.6.591_8.peg, 507522.6.5283_5.peg, WP_012542255.1, KPK_RS16590, KPK_RS06480, WP_008803843.1, KPK_RS16235, KPK_RS25830, WP_004147958.1, KPK_RS22515, WP_004204228.1, 507522.6.4897_21.peg, KPK_RS03455, WP_008806477.1, WP_008806341.1, KPK_RS04170, KPK_RS12255, KPK_RS21865

Subsystem: Urea cycle